272944.4 (emmamglass/ProbioticsAndWomensHealth): Pantothenate and CoA biosynthesis
Organism: Rickettsia conorii str. Malish 7
5 reactions and 3 genes.
The model file names no subsystems; reactions are grouped by the subsystem or pathway that their identifiers have in BiGG, VMH, KEGG or MetaCyc, so a group may be only a fragment of its pathway.
Gene identifiers with a prefix, such as rco:RC1111, appear to be sequence matches in KEGG and can belong to other species.

reaction | equation | compartment | EC | gene rule | PMID
rxn33067_c: Dephospho-Coa Kinase | Dephospho-CoA + ATP => ADP + CoA + H+ | cytosol | 2.7.1.24 | rco:RC1111 | -
rxn06023_c: CoA:apo-[acyl-carrier-protein] pantetheinephosphotransferase | apo-ACP + CoA <=> Adenosine 3-5-bisphosphate + ACP | cytosol | 2.7.8.-, 2.7.8.7 | rco:RC0881 | -
rxn02176_c: Dephospho-CoA nucleotidohydrolase | H2O + Dephospho-CoA <=> Phosphopantetheine + AMP + 2 H+ | cytosol | 3.6.1.9 | tpty:NCTC11468_00887 | -
rxn02341_c: N-[(R)-4'-Phosphopantothenoyl]-L-cysteine carboxy-lyase | (R)-4'-Phosphopantothenoyl-L-cysteine + H+ => CO2 + Phosphopantetheine | cytosol | 4.1.1.36 | - | -
rxn12510_c: ATP:pantothenate 4'-phosphotransferase | ATP + PAN <=> ADP + H+ + 4-phosphopantothenate | cytosol | 2.7.1.33 | - | -

Genes: rco:RC1111, rco:RC0881, tpty:NCTC11468_00887